Alanine and aspartate metabolism in Corynebacterium ulcerans 809
Subsystem of AGORA2 Corynebacterium ulcerans 809, a genome-scale metabolic model of Corynebacterium ulcerans 809, version 2.01. It holds 10 reactions and 11 genes.

1. L-alanine dehydrogenase (ALAD_L), EC 1.4.1.1
   L-alanine + H2O + NAD+ → H+ + NADH + Ammonium + Pyruvate  (cytosol)
   Genes: 945711.3.1503.peg

2. Alanine Racemase (ALAR), EC 5.1.1.1
   L-alanine ⇌ D-alanine  (cytosol)
   Genes: 945711.3.482.peg
   Rhea 20252; KEGG R00401; MetaNetX MNXR95693

3. D-alanine--D-alanine ligase (EC 6.3.2.4) (ALAALA)
   2 D-alanine + ATP → ADP + D-Alanyl-D-alanine + H+ + phosphate  (cytosol)
   MetaNetX MNXR614

4. N-Acetyl-L-Aspartate Amidohydrolase (NACASPAH), EC 3.5.1.15
   N-acetyl-L-aspartate(2-) + H2O → Acetate + L-aspartate  (cytosol)
   Genes: g.3796.peg.23
   MetaNetX MNXR101806

5. Argininosuccinate Synthase (ARGSS), EC 6.3.4.5
   L-aspartate + ATP + L-citrulline → AMP + N(omega)-(L-Arginino)succinate + H+ + Diphosphate  (cytosol)
   Genes: 945711.3.1054_23.peg
   Rhea 10935; KEGG R01954; MetaNetX MNXR95949

6. Argininosuccinate Lyase (ARGSL), EC 4.3.2.1
   N(omega)-(L-Arginino)succinate ⇌ L-arginine + Fumarate  (cytosol)
   Genes: 945711.3.1055_26.peg or 945711.3.1889_25.peg
   Rhea 24023; KEGG R01086; MetaNetX MNXR95948

7. Asparagine Synthase (Glutamine-Hydrolysing) (ASNS1), EC 6.3.5.4
   L-aspartate + ATP + L-glutamine + H2O → AMP + L-asparagine + L-glutamate + H+ + Diphosphate  (cytosol)
   Genes: 945711.3.1591_11.peg
   Rhea 12231; KEGG R00578; MetaNetX MNXR96059

8. L-Asparagine Amidohydrolase / Cyanoamino Acid Metabolism / Nitrogen Metabolism Ec:3.5.1.1 Ec:3.5.1.38 (r0127)
   L-asparagine + H2O → L-aspartate + Ammonium  (cytosol)
   Genes: 945711.3.1546_15.peg or 945711.3.438_15.peg
   MetaNetX MNXR81754

9. L-aspartase (ASPT), EC 4.3.1.1
   L-aspartate → Fumarate + Ammonium  (cytosol)
   Genes: 945711.3.peg.239
   Rhea 16604; KEGG R00490; MetaNetX MNXR96099

10. Aspartate Transaminase (ASPTA), EC 2.6.1.1
   2-Oxoglutarate + L-aspartate ⇌ L-glutamate + Oxaloacetate  (cytosol)
   Genes: 945711.3.2085.peg
   Rhea 21827; KEGG R00355; MetaNetX MNXR96079